Pyruvate metabolism in Campylobacter concisus ATCC 33237
Subsystem of EMBL GEMs Campylobacter concisus ATCC 33237, a genome-scale metabolic model of Campylobacter concisus ATCC 33237. It holds 3 reactions and 3 genes.
The model file names no subsystems; reactions are grouped by the subsystem or pathway that their identifiers have in BiGG, VMH, KEGG or MetaCyc, so a group may be only a fragment of its pathway.

1. Acetate kinase (ACKr), EC 2.7.2.15
   Acetate + ATP <=> Acetyl phosphate + ADP  (cytosol)
   Genes: CCON33237_RS05145 [WP_054196683_1]

2. Phosphotransacetylase (PTAr), EC 2.3.1.8
   Acetyl-CoA + Phosphate <=> Acetyl phosphate + CoA  (cytosol)
   Genes: pta [WP_054196682_1]

3. Oxaloacetate decarboxylase (OAADC), EC 4.1.1.3
   H+ + Oxaloacetate => CO2 + Pyruvate  (cytosol)
   Genes: CCON33237_RS02510 [WP_054196249_1]